Cardiolipin Biosynthesis CL(8:0/17:0/i-19:0/21:0) (SMP0224161)

Organism: Homo sapiens
Category: Metabolite Pathway / Metabolic

Description
Cardiolipin (CL) is an important component of the inner mitochondrial membrane where it constitutes about 20% of the total lipid composition. It is essential for the optimal function of numerous enzymes that are involved in mitochondrial energy metabolism (Wikipedia). Cardiolipin biosynthesis occurs mainly in the mitochondria, but there also exists an alternative synthesis route for CDP-diacylglycerol that takes place in the endoplasmic reticulum. This second route may supplement this pathway. All membrane-localized enzymes are coloured dark green in the image. First, dihydroxyacetone phosphate (or glycerone phosphate) from glycolysis is used by the cytosolic enzyme glycerol-3-phosphate dehydrogenase [NAD(+)] to synthesize sn-glycerol 3-phosphate. Second, the mitochondrial outer membrane enzyme glycerol-3-phosphate acyltransferase esterifies an acyl-group to the sn-1 position of sn-glycerol 3-phosphate to form 1-acyl-sn-glycerol 3-phosphate (lysophosphatidic acid or LPA). Third, the enzyme 1-acyl-sn-glycerol-3-phosphate acyltransferase converts LPA into phosphatidic acid (PA or 1,2-diacyl-sn-glycerol 3-phosphate) by esterifying an acyl-group to the sn-2 position of the glycerol backbone. PA is then transferred to the inner mitochondrial membrane to continue cardiolipin synthesis. Fourth, magnesium-dependent phosphatidate cytidylyltransferase catalyzes the conversion of PA into CDP-diacylglycerol. Fifth, CDP-diacylglycerol--glycerol-3-phosphate 3-phosphatidyltransferase synthesizes phosphatidylglycerophosphate (PGP). Sixth, phosphatidylglycerophosphatase and protein-tyrosine phosphatase dephosphorylates PGP to form phosphatidylglycerol (PG). Last, cardiolipin synthase catalyzes the synthesis of cardiolipin by transferring a phosphatidyl group from a second CDP-diacylglycerol to PG. It requires a divalent metal cation cofactor.

References
PMID 16678169, PMID 21173190, PMID 22409430, PMID 18238778, PMID 24549054, PMID 7772607, PMID 14702039, PMID 17974005